# Metabolic pathways - Rhagoletis zephyria (snowberry fruit fly) (part 9 of 10)
KEGG pathway rze01100
Organism: Rhagoletis zephyria (snowberry fruit fly) (Eukaryotes > Animals > Insects > Diptera)
Genes are placed on KEGG's reference pathway by orthology. The organism may not use every step.

[Further reactions]
* 5-PP-InsP5 <=> 1D-myo-Inositol 1,5-bis(diphosphate) 2,3,4,6-tetrakisphosphate. ATP + 5-PP-InsP5 <=> ADP + 1D-myo-Inositol 1,5-bis(diphosphate) 2,3,4,6-tetrakisphosphate (R08964, EC 2.7.4.24). Catalysed by inositol-hexakisphosphate/diphosphoinositol-pentakisphosphate 1-kinase: 108358482, 108365115.
* 1-Acylglycerol <=> 1-Acyl-sn-glycerol 3-phosphate. ATP + 1-Acylglycerol <=> ADP + 1-Acyl-sn-glycerol 3-phosphate (R02757, EC 2.7.1.94). Catalysed by acylglycerol kinase: Mulk (108368628).
* 1-Acylglycerol <=> 1,2-Diacyl-sn-glycerol. Acyl-CoA + 1-Acylglycerol <=> CoA + 1,2-Diacyl-sn-glycerol (R03755, EC 2.3.1.22). Catalysed by 2-acylglycerol O-acyltransferase 2: 108359756, 108359774, 108378598.
* 1-Acylglycerol <=> 1,2-Diacyl-sn-glycerol. 2,3-Dehydroacyl-CoA + 1-Acylglycerol <=> CoA + 1,2-Diacyl-sn-glycerol (R03756, EC 2.3.1.22). Catalysed by 2-acylglycerol O-acyltransferase 2: 108359756, 108359774, 108378598.
* Globotriaosylceramide <=> Globoside. H2O + Globoside <=> N-Acetyl-D-galactosamine + Globotriaosylceramide (R05963, EC 3.2.1.52). Catalysed by hexosaminidase: 108359981, 108360838, Hexo1, 108376476, 108376709, 108377266, 108383136.
* Globoside <=> IV4-alpha-Gal-Gb4Cer. UDP-D-galactose + Globoside <=> UDP + IV4-alpha-Gal-Gb4Cer (R11376, EC 2.4.1.228). Catalysed by lactosylceramide 4-alpha-galactosyltransferase: alpha4GT1.
* NORint <=> NOR2 antigen. UDP-D-galactose + NORint <=> UDP + NOR2 antigen (R11377, EC 2.4.1.228). Catalysed by lactosylceramide 4-alpha-galactosyltransferase: alpha4GT1.
* GM2 <=> GM1. GM1 + H2O <=> GM2 + D-Galactose (R06010, EC 3.2.1.23). Catalysed by beta-galactosidase: Ect3, Gal.
* GM3 <=> GM2. GM2 + H2O <=> GM3 + N-Acetyl-D-galactosamine (R06004, EC 3.2.1.52). Catalysed by hexosaminidase: 108359981, 108360838, Hexo1, 108376476, 108376709, 108377266, 108383136.
* Phosphatidylethanolamine <=> Phosphatidate. Phosphatidylethanolamine + H2O <=> Ethanolamine + Phosphatidate (R02051, EC 3.1.4.4). Catalysed by phospholipase D1/2: Pld; phospholipase D3/4: 108370396.
* Phosphatidylethanolamine <=> Phosphatidylserine. Phosphatidylethanolamine + L-Serine <=> Phosphatidylserine + Ethanolamine (R07376, EC 2.7.8.29). Catalysed by phosphatidylserine synthase 2: 108355289.
* CDP-diacylglycerol <=> Phosphatidylglycerophosphate. CDP-diacylglycerol + sn-Glycerol 3-phosphate <=> CMP + Phosphatidylglycerophosphate (R01801, EC 2.7.8.5). Catalysed by CDP-diacylglycerol---glycerol-3-phosphate 3-phosphatidyltransferase: PGS1 (108366775).
* CDP-diacylglycerol + Phosphatidylglycerol <=> Cardiolipin. Phosphatidylglycerol + CDP-diacylglycerol <=> Cardiolipin + CMP (R02030, EC 2.7.8.41). Catalysed by cardiolipin synthase (CMP-forming): 108371131, 108382788.
* D-Glucose 6-phosphate <=> D-Glucose. ATP + D-Glucose <=> ADP + D-Glucose 6-phosphate (R00299, EC 2.7.1.1). Catalysed by hexokinase: Hex-A, Hex-C, 108375754, 108379984.
* D-Glucose 6-phosphate <=> D-Fructose 6-phosphate (R00771, EC 5.3.1.9). Catalysed by glucose-6-phosphate isomerase: Pgi, 108371432.
* D-Glucose 6-phosphate <=> 1D-myo-Inositol 3-phosphate (R07324, EC 5.5.1.4). Catalysed by myo-inositol-1-phosphate synthase: LOC108363834 (108363834), 108380845.
* D-Ornithine <=> 5-Amino-2-oxopentanoic acid. D-Ornithine + H2O + Oxygen <=> 5-Amino-2-oxopentanoic acid + Ammonia + Hydrogen peroxide (R02457, EC 1.4.3.3). Catalysed by D-amino-acid oxidase: Daao2.
* Lactosylceramide <=> Glucosylceramide. Lactosylceramide + H2O <=> Glucosylceramide + D-Galactose (R03355, EC 3.2.1.23). Catalysed by beta-galactosidase: Ect3, Gal.
* Lactosylceramide sulfate <=> Gangliotriaosylceramide-II3 sulfate. Gangliotriaosylceramide-II3 sulfate + H2O <=> Lactosylceramide sulfate + N-Acetyl-D-galactosamine (R12963, EC 3.2.1.52). Catalysed by hexosaminidase: 108359981, 108360838, Hexo1, 108376476, 108376709, 108377266, 108383136.
* Glutathione <=> Cys-Gly. Glutathione + H2O <=> Cys-Gly + L-Glutamate (R00494, EC 3.4.19.13). Catalysed by gamma-glutamyltranspeptidase / glutathione hydrolase / leukotriene-C4 hydrolase: 108369011, 108371020, 108376264, 108378729.
* Cys-Gly <=> Glycine + L-Cysteine. Cys-Gly + H2O <=> L-Cysteine + Glycine (R00899, EC 3.4.11.1, 3.4.11.2). Catalysed by leucyl aminopeptidase: LOC108371950 (108371950), 108377175; aminopeptidase N: LOC108354294 (108354294), LOC108376070 (108376070), LOC108379137 (108379137), LOC108380607 (108380607); cytosol aminopeptidase: S-Lap2 (108366194), 108376351, 108378513.
* Glutathione <=> (5-L-Glutamyl)-L-amino acid. Glutathione + L-Amino acid <=> Cys-Gly + (5-L-Glutamyl)-L-amino acid (R01262, EC 2.3.2.2). Catalysed by gamma-glutamyltranspeptidase / glutathione hydrolase / leukotriene-C4 hydrolase: 108369011, 108371020, 108376264, 108378729.
* (5-L-Glutamyl)-L-amino acid <=> 5-Oxoproline. (5-L-Glutamyl)-L-amino acid <=> 5-Oxoproline + L-Amino acid (R03749, EC 4.3.2.9). Catalysed by gamma-glutamylcyclotransferase: LOC108375783, LOC108379700.
* Glutathione <=> R-S-Glutathione. RX + Glutathione <=> Halide + R-S-Glutathione (R03522, EC 2.5.1.18). Catalysed by glutathione S-transferase: 108354081, 108355035, 108361115, 108364371, 108365443, 108365444, 108365448, GstO1 (108365893), 108367117, 108367274, 108368575, GstE13 (108370058), GstE12 (108370618), 108374995, 108376522, 108377060, 108377293, 108378168, 108378542, 108378543, 108379054, GstE10 (108379237), GstD11 (108379253), GstE11 (108379443), 108380211, 108381201, 108381280, GstT4 (108382343); prostaglandin-H2 D-isomerase / glutathione transferase: GstS1 (108369393).
* R-S-Glutathione <=> R-S-Cysteinylglycine. R-S-Glutathione + H2O <=> R-S-Cysteinylglycine + L-Glutamate (R03916, EC 2.3.2.2). Catalysed by gamma-glutamyltranspeptidase / glutathione hydrolase / leukotriene-C4 hydrolase: 108369011, 108371020, 108376264, 108378729.
* R-S-Cysteinylglycine <=> S-Substituted L-cysteine. R-S-Cysteinylglycine + H2O <=> S-Substituted L-cysteine + Glycine (R04951, EC 3.4.11.1, 3.4.11.2). Catalysed by leucyl aminopeptidase: LOC108371950, 108377175; aminopeptidase N: LOC108354294, LOC108376070, LOC108379137, LOC108380607; cytosol aminopeptidase: S-Lap2, 108376351, 108378513.
* Glutathione <=> 5-Oxoproline + Cys-Gly. Glutathione <=> Cys-Gly + 5-Oxoproline (R11861, EC 4.3.2.7). Catalysed by glutathione-specific gamma-glutamylcyclotransferase: LOC108362450 (108362450), LOC108365600 (108365600), 108369134.
* Glutathione disulfide <=> Glutathione. Hydrogen peroxide + 2 Glutathione <=> Glutathione disulfide + 2 H2O (R00274, EC 1.11.1.9). Catalysed by glutathione peroxidase: 108357397, Gtpx (108369094), 108377534.
* Glutathione disulfide <=> Glutathione. Lipid hydroperoxide + 2 Glutathione <=> Lipid + Glutathione disulfide + 2 H2O (R03167, EC 1.11.1.12). Catalysed by phospholipid-hydroperoxide glutathione peroxidase: 108377947, 108381437, 108381438.
* Glutathione disulfide <=> Glutathione. 2 Glutathione + ROOH <=> Glutathione disulfide + H2O + ROH (R12578, EC 1.11.1.27). Catalysed by peroxiredoxin 6: Prx6a.
* Paragloboside <=> IV4Gala-nLc4-Cer. UDP-D-galactose + Paragloboside <=> UDP + IV4Gala-nLc4-Cer (R11375, EC 2.4.1.228). Catalysed by lactosylceramide 4-alpha-galactosyltransferase: alpha4GT1.
* Peptide <=> L-Proline. Peptide + H2O <=> L-Proline + Peptide (R00135, EC 3.4.11.5). Catalysed by cytosol aminopeptidase: S-Lap2, 108376351, 108378513.
* Pyridoxal <=> Pyridoxal phosphate. Pyridoxal phosphate + H2O <=> Pyridoxal + Orthophosphate (R00173, EC 3.1.3.74). Catalysed by pyridoxal phosphate phosphatase PHOSPHO2: 108363586.
* L-Asparagine <=> L-Aspartate. L-Asparagine + H2O <=> L-Aspartate + Ammonia (R00485, EC 3.5.1.1). Catalysed by L-asparaginase / beta-aspartyl-peptidase: 108357303, 108365872, 108369920, 108372956, 108381002.
* L-Asparagine <=> L-Aspartate. ATP + L-Aspartate + L-Glutamine + H2O <=> AMP + Diphosphate + L-Asparagine + L-Glutamate (R00578, EC 6.3.5.4). Catalysed by asparagine synthase (glutamine-hydrolysing): AsnS (108367520).
* IDP <=> IMP. IDP + H2O <=> IMP + Orthophosphate (R00961, EC 3.6.1.6). Catalysed by soluble calcium-activated nucleotidase 1: 108355026, 108372677, 108377396.
* ITP <=> IMP. ITP + H2O <=> IMP + Diphosphate (R00720, EC 3.6.1.66). Catalysed by XTP/dITP diphosphohydrolase: 108355935, 108364499.
* ITP <=> IDP. ATP + IDP <=> ADP + ITP (R00722, EC 2.7.4.6). Catalysed by nucleoside-diphosphate kinase: 108356556, 108367104, nmdyn-D6, nmdyn-D7, awd.
* Ethanol <=> Acetaldehyde. Ethanol + NADP+ <=> Acetaldehyde + NADPH + H+ (R00746, EC 1.1.1.2). Catalysed by alcohol dehydrogenase (NADP+): LOC108366477.
* Ethanol <=> Acetaldehyde. Ethanol + NAD+ <=> Acetaldehyde + NADH + H+ (R00754, EC 1.1.1.1). Catalysed by S-(hydroxymethyl)glutathione dehydrogenase / alcohol dehydrogenase: 108369754, 108371433, Fdh; alcohol dehydrogenase 1/7: 108378126.
* D-Sorbitol <=> D-Fructose. D-Sorbitol + NAD+ <=> D-Fructose + NADH + H+ (R00875, EC 1.1.1.14). Catalysed by L-iditol 2-dehydrogenase: 108357609, 108359485, 108382083.
* Dolichyl phosphate D-mannose <=> GDP-mannose + Dolichyl phosphate. GDP-mannose + Dolichyl phosphate <=> GDP + Dolichyl phosphate D-mannose (R01009, EC 2.4.1.83). Catalysed by dolichol-phosphate mannosyltransferase: Dpm1 (108371652); dolichol phosphate-mannose biosynthesis regulatory protein: Dpm2; dolichol-phosphate mannosyltransferase subunit 3: 108355816, 108370060.
* D-Ribose <=> D-Ribose 5-phosphate. ATP + D-Ribose <=> ADP + D-Ribose 5-phosphate (R01051, EC 2.7.1.15). Catalysed by ribokinase: 108372704, 108380342, 108382957.
* ADP-ribose <=> D-Ribose 5-phosphate. ADP-ribose + H2O <=> AMP + D-Ribose 5-phosphate (R01054, EC 3.6.1.13). Catalysed by ADP-ribose diphosphatase: 108368372, 108369723.
* Histamine <=> L-Histidine. L-Histidine <=> Histamine + CO2 (R01167, EC 4.1.1.22). Catalysed by histidine decarboxylase: Hdc (108358968).
* 2-Oxosuccinamate <=> Oxaloacetate. 2-Oxosuccinamate + H2O <=> Oxaloacetate + Ammonia (R00348, EC 3.5.1.3). Catalysed by omega-amidase: 108358733.
* Acyl-[acyl-carrier protein] <=> trans-2,3-Dehydroacyl-[acyl-carrier protein]. Acyl-[acyl-carrier protein] + NADP+ <=> trans-2,3-Dehydroacyl-[acyl-carrier protein] + NADPH + H+ (R01404, EC 1.3.1.-). Catalysed by fatty acid synthase, animal type: FASN1, FASN3, 108374844; mitochondrial enoyl-[acyl-carrier protein] reductase / trans-2-enoyl-CoA reductase: LOC108371554, 108372447, LOC108373403, LOC108375273.
* D-Xylose <=> D-Xylonolactone. D-Xylose + NADP+ <=> D-Xylonolactone + NADPH + H+ (R01430, EC 1.1.1.179). Catalysed by dihydrodiol dehydrogenase / D-xylose 1-dehydrogenase (NADP): 108353932, 108363144, 108363146.
* D-Xylose <=> Xylitol. Xylitol + NADP+ <=> D-Xylose + NADPH + H+ (R01431, EC 1.1.1.21). Catalysed by aldehyde reductase: 108355665, 108360129, 108364843, 108364844, 108364845, 108373144, 108380176.
* Deoxycytidine <=> dCMP. dCMP + H2O <=> Deoxycytidine + Orthophosphate (R01664, EC 3.1.3.5, 3.1.3.89). Catalysed by 5'-nucleotidase: LOC108362704, Nt5b, 108373359, 108376914; 5'-deoxynucleotidase: 108358851; 5'-nucleotidase: 108374684.
* Deoxycytidine <=> dCMP. ATP + Deoxycytidine <=> ADP + dCMP (R01666, EC 2.7.1.145). Catalysed by deoxynucleoside kinase: dnk.
* Pyridoxal <=> Pyridoxamine. Pyridoxamine + H2O + Oxygen <=> Pyridoxal + Ammonia + Hydrogen peroxide (R01710, EC 1.4.3.5). Catalysed by pyridoxamine 5'-phosphate oxidase: sgll, 108377136.
* Pyridoxal <=> Pyridoxine. Pyridoxine + Oxygen <=> Pyridoxal + Hydrogen peroxide (R01711, EC 1.4.3.5). Catalysed by pyridoxamine 5'-phosphate oxidase: sgll, 108377136.
* (R)-S-Lactoylglutathione <=> (R)-Lactate. (R)-S-Lactoylglutathione + H2O <=> Glutathione + (R)-Lactate (R01736, EC 3.1.2.6). Catalysed by hydroxyacylglutathione hydrolase: 108356229, 108376422, 108380423.
* D-Sorbitol <=> alpha-D-Glucose. D-Sorbitol + NADP+ <=> alpha-D-Glucose + NADPH + H+ (R01787, EC 1.1.1.21). Catalysed by aldehyde reductase: 108355665, 108360129, 108364843, 108364844, 108364845, 108373144, 108380176.
* D-Glucosamine <=> D-Glucosamine 6-phosphate. ATP + D-Glucosamine <=> ADP + D-Glucosamine 6-phosphate (R01961, EC 2.7.1.1). Catalysed by hexokinase: Hex-A, Hex-C, 108375754, 108379984.
* Imidazole-4-acetaldehyde <=> Imidazole-4-acetate. Imidazole-4-acetaldehyde + NAD+ + H2O <=> Imidazole-4-acetate + NADH + H+ (R04065, EC 1.2.1.3). Catalysed by aldehyde dehydrogenase (NAD+): 108354204, 108368570, 108368576, 108369794, 108375505; aldehyde dehydrogenase family 7 member A1: Aldh7A1, 108379145.
* N-Methylhistamine <=> Methylimidazole acetaldehyde. N-Methylhistamine + H2O + Oxygen <=> Methylimidazole acetaldehyde + Ammonia + Hydrogen peroxide (R04674, EC 1.4.3.4). Catalysed by monoamine oxidase: 108366013, 108371695.
* Methylimidazole acetaldehyde <=> Methylimidazoleacetic acid. Methylimidazole acetaldehyde + NAD+ + H2O <=> Methylimidazoleacetic acid + NADH + H+ (R04996, EC 1.2.1.5). Catalysed by aldehyde dehydrogenase (NAD(P)+): Aldh-III, 108373981.
* 5alpha-Pregnane-3,20-dione <=> Progesterone. 5alpha-Pregnane-3,20-dione + NADP+ <=> Progesterone + NADPH + H+ (R02208, EC 1.3.1.22). Catalysed by 3-oxo-5-alpha-steroid 4-dehydrogenase 3 / polyprenol reductase: 108369872.
* Arachidonate <=> Phosphatidylcholine. Phosphatidylcholine + H2O <=> 1-Acyl-sn-glycero-3-phosphocholine + Arachidonate (R01317, EC 3.1.1.4). Catalysed by secretory phospholipase A2: LOC108359928, LOC108361052, LOC108361053, LOC108378186; calcium-independent phospholipase A2: iPLA2-VIA.
* Prostaglandin D2 <=> Prostaglandin H2. Prostaglandin H2 <=> Prostaglandin D2 (R02266, EC 5.3.99.2). Catalysed by prostaglandin-H2 D-isomerase / glutathione transferase: GstS1.
* Nicotinamide-beta-riboside <=> Nicotinamide. Nicotinamide-beta-riboside + Orthophosphate <=> Nicotinamide + alpha-D-Ribose 1-phosphate (R02294, EC 2.4.2.1). Catalysed by purine-nucleoside phosphorylase: 108355493, 108380532.
* Nicotinamide-beta-riboside <=> Nicotinamide D-ribonucleotide. Nicotinamide D-ribonucleotide + H2O <=> Nicotinamide-beta-riboside + Orthophosphate (R02323, EC 3.1.3.5). Catalysed by 5'-nucleotidase: LOC108362704, Nt5b, 108373359, 108376914; 5'-nucleotidase: 108374684.
* Nicotinamide D-ribonucleotide <=> NAD+. ATP + Nicotinamide D-ribonucleotide <=> Diphosphate + NAD+ (R00137, EC 2.7.7.1, 2.7.7.18). Catalysed by nicotinamide mononucleotide adenylyltransferase: Nmnat, 108380519.
* Bilirubin <=> Bilirubin beta-diglucuronide. 2 UDP-glucuronate + Bilirubin <=> 2 UDP + Bilirubin beta-diglucuronide (R02389, EC 2.4.1.17). Catalysed by glucuronosyltransferase: 108354732, 108354743, 108354753, 108355087, 108355097, 108357826, 108358050, 108359381, Ugt317A1, 108363061, 108363062, 108364269, Ugt316A1, 108367348, 108369399, 108369400, 108369401, 108369402, 108369405, 108369406, 108371456, 108371458, 108372620, 108372621, 108372622, 108372623, 108377968, 108379978, 108380880, 108381934.
* Bilirubin <=> Biliverdin. Bilirubin + NAD+ <=> Biliverdin + NADH + H+ (R02391, EC 1.3.1.24). Catalysed by biliverdin reductase / flavin reductase: 108368232.
* Bilirubin <=> Biliverdin. Bilirubin + NADP+ <=> Biliverdin + NADPH + H+ (R02393, EC 1.3.1.24). Catalysed by biliverdin reductase / flavin reductase: 108368232.
* Cysteamine <=> Hypotaurine. Cysteamine + Oxygen <=> Hypotaurine (R02467, EC 1.13.11.19). Catalysed by cysteamine dioxygenase: 108358231.
* Deoxycytidine <=> Deoxyuridine. Deoxycytidine + H2O <=> Deoxyuridine + Ammonia (R02485, EC 3.5.4.5). Catalysed by cytidine deaminase: 108361281, 108361282, 108369591.
* Deoxyuridine <=> dUMP. ATP + Deoxyuridine <=> ADP + dUMP (R02099, EC 2.7.1.145). Catalysed by deoxynucleoside kinase: dnk.
* Deoxyuridine <=> dUMP. dUMP + H2O <=> Deoxyuridine + Orthophosphate (R02102, EC 3.1.3.5, 3.1.3.89). Catalysed by 5'-nucleotidase: LOC108362704, Nt5b, 108373359, 108376914; 5'-deoxynucleotidase: 108358851; 5'-nucleotidase: 108374684.
* Deoxyuridine <=> Uracil. Deoxyuridine + Orthophosphate <=> Uracil + 2-Deoxy-D-ribose 1-phosphate (R02484, EC 2.4.2.3, 2.4.2.1). Catalysed by uridine phosphorylase: LOC108362063, LOC108363993, LOC108364734, 108381434; purine-nucleoside phosphorylase: 108355493, 108380532.
* Cinnamoyl-CoA <=> trans-Cinnamate. ATP + trans-Cinnamate + CoA <=> AMP + Diphosphate + Cinnamoyl-CoA (R02255, EC 6.2.1.12). Catalysed by 4-coumarate--CoA ligase: 108362643.
* (R)-Lactaldehyde <=> Methylglyoxal. (R)-Lactaldehyde + NAD+ <=> Methylglyoxal + NADH + H+ (R02527, EC 1.1.1.79). Catalysed by glyoxylate/hydroxypyruvate reductase: LOC108358911, 108379259.
* (R)-S-Lactoylglutathione <=> Methylglyoxal. (R)-S-Lactoylglutathione <=> Glutathione + Methylglyoxal (R02530, EC 4.4.1.5). Catalysed by lactoylglutathione lyase: 108365728.
* Prostaglandin E2 <=> Prostaglandin H2. Prostaglandin H2 <=> Prostaglandin E2 (R02265, EC 5.3.99.3). Catalysed by microsomal prostaglandin-E synthase 2: Su(P) (108377163), 108381089; cytosolic prostaglandin-E synthase: p23 (108380422).
* N-Trimethyl-2-aminoethylphosphonate <=> CMP-N-trimethyl-2-aminoethylphosphonate. CTP + N-Trimethyl-2-aminoethylphosphonate <=> Diphosphate + CMP-N-trimethyl-2-aminoethylphosphonate (R02590, EC 2.7.7.15). Catalysed by choline-phosphate cytidylyltransferase: 108371230, Pcyt1.
* beta-D-Fructose 6-phosphate <=> alpha-D-Glucose 6-phosphate. alpha-D-Glucose 6-phosphate <=> beta-D-Fructose 6-phosphate (R02740, EC 5.3.1.9). Catalysed by glucose-6-phosphate isomerase: Pgi, 108371432.
* 2-Deoxy-D-ribose 1-phosphate <=> 2-Deoxy-D-ribose 5-phosphate (R02749, EC 5.4.2.7). Catalysed by phosphoglucomutase / phosphopentomutase: 108381851.
* 2-Deoxy-D-ribose 5-phosphate <=> D-Glyceraldehyde 3-phosphate. 2-Deoxy-D-ribose 5-phosphate <=> D-Glyceraldehyde 3-phosphate + Acetaldehyde (R01066, EC 4.1.2.4). Catalysed by deoxyribose-phosphate aldolase: 108357425, Dera (108361621), 108366549.
* 2-Deoxy-D-ribose 5-phosphate <=> Deoxyribose. 2-Deoxy-D-ribose 5-phosphate + ADP <=> Deoxyribose + ATP (R02750, EC 2.7.1.15). Catalysed by ribokinase: 108372704, 108380342, 108382957.
* XTP <=> Xanthosine 5'-phosphate. XTP + H2O <=> Xanthosine 5'-phosphate + Diphosphate (R02720, EC 3.6.1.66). Catalysed by XTP/dITP diphosphohydrolase: 108355935, 108364499.
* 5-Hydroxyindoleacetaldehyde <=> Serotonin. Serotonin + H2O + Oxygen <=> 5-Hydroxyindoleacetaldehyde + Ammonia + Hydrogen peroxide (R02908, EC 1.4.3.4). Catalysed by monoamine oxidase: 108366013, 108371695.
* Pantetheine <=> Pantetheine 4'-phosphate. ATP + Pantetheine <=> ADP + Pantetheine 4'-phosphate (R02971, EC 2.7.1.33). Catalysed by type II pantothenate kinase: fbl, 108371453, 108382830.
* Leukotriene B4 <=> Leukotriene A4. Leukotriene A4 + H2O <=> Leukotriene B4 (R03057, EC 3.3.2.6). Catalysed by leukotriene-A4 hydrolase: 108378602, LOC108379510 (108379510).
* 5(S)-HPETE <=> 5(S)-HETE. 2 Glutathione + 5(S)-HPETE <=> Glutathione disulfide + 5(S)-HETE + H2O (R07034, EC 1.11.1.12). Catalysed by phospholipid-hydroperoxide glutathione peroxidase: 108377947, 108381437, 108381438.
* 3-Mercaptolactate <=> Mercaptopyruvate. 3-Mercaptolactate + NAD+ <=> Mercaptopyruvate + NADH + H+ (R03104, EC 1.1.1.27). Catalysed by L-lactate dehydrogenase: Ldh, 108375708.
* 4-Trimethylammoniobutanal <=> 4-Trimethylammoniobutanoate. 4-Trimethylammoniobutanal + NAD+ + H2O <=> 4-Trimethylammoniobutanoate + NADH + H+ (R03283, EC 1.2.1.3). Catalysed by aldehyde dehydrogenase (NAD+): 108354204, 108368570, 108368576, 108369794, 108375505; aldehyde dehydrogenase family 7 member A1: Aldh7A1, 108379145.
* 4-Trimethylammoniobutanoate <=> Carnitine. 4-Trimethylammoniobutanoate + 2-Oxoglutarate + Oxygen <=> Carnitine + Succinate + CO2 (R02397, EC 1.14.11.1). Catalysed by gamma-butyrobetaine dioxygenase: 108368923, Tmlh (108374840), 108380499.
* Protein lysine <=> Procollagen 5-hydroxy-L-lysine. Protein lysine + 2-Oxoglutarate + Oxygen <=> Procollagen 5-hydroxy-L-lysine + Succinate + CO2 (R03376, EC 1.14.11.4). Catalysed by procollagen-lysine,2-oxoglutarate 5-dioxygenase, invertebrate: Plod (108363732), 108377632.
* Procollagen 5-hydroxy-L-lysine <=> 5-(D-Galactosyloxy)-L-lysine-procollagen. UDP-alpha-D-galactose + Procollagen 5-hydroxy-L-lysine <=> UDP + 5-(D-Galactosyloxy)-L-lysine-procollagen (R03380, EC 2.4.1.50). Catalysed by collagen beta-1,O-galactosyltransferase: 108376816.
* L-Hydroxylysine <=> 5-Phosphooxy-L-lysine. GTP + L-Hydroxylysine <=> GDP + 5-Phosphooxy-L-lysine (R03378, EC 2.7.1.81). Catalysed by hydroxylysine kinase: 108365785.
* 1-(1-Alkenyl)-sn-glycero-3-phosphoethanolamine <=> sn-Glycero-3-phosphoethanolamine. 1-(1-Alkenyl)-sn-glycero-3-phosphoethanolamine + H2O <=> Aldehyde + sn-Glycero-3-phosphoethanolamine (R03415, EC 3.3.2.2). Catalysed by alkenylglycerophosphocholine hydrolase: LOC108357948 (108357948).
* Phylloquinone <=> Vitamin K1 epoxide. Phylloquinone + Oxidized dithiothreitol + H2O <=> Vitamin K1 epoxide + Dithiothreitol (R03511, EC 1.17.4.4). Catalysed by vitamin-K-epoxide reductase (warfarin-sensitive): Vkor (108368062).
* Vitamin K1 epoxide <=> Phylloquinol. Gla protein + Vitamin K1 epoxide + H2O <=> Gla protein precursor + Phylloquinol + CO2 + Oxygen (R05144, EC 4.1.1.90). Catalysed by vitamin K-dependent gamma-carboxylase: GC (108361437).
* 2-Hydroxyglutarate <=> 2-Oxoglutarate. 2-Hydroxyglutarate + FAD <=> 2-Oxoglutarate + FADH2 (R03534, EC 1.1.99.2). Catalysed by 2-hydroxyglutarate dehydrogenase: 108353889, L2HGDH (108370867).
* Carbamate <=> Carbamoyl phosphate. ATP + Carbamate <=> ADP + Carbamoyl phosphate (R01395, EC 6.3.5.5). Catalysed by carbamoyl-phosphate synthase / aspartate carbamoyltransferase / dihydroorotase: 108371347, 108374780, 108378251.
* Hydrogen selenide <=> Selenophosphoric acid. ATP + Hydrogen selenide + H2O <=> AMP + Selenophosphoric acid + Orthophosphate (R03595, EC 2.7.9.3). Catalysed by selenide, water dikinase: Sps2 (108354227), Sps1 (108359209).
* Selenophosphoric acid <=> L-Selenocysteinyl-tRNA(Sec). O-Phosphoseryl-tRNA(Sec) + Selenophosphoric acid + H2O <=> L-Selenocysteinyl-tRNA(Sec) + 2 Orthophosphate (R08224, EC 2.9.1.2). Catalysed by O-phospho-L-seryl-tRNASec:L-selenocysteinyl-tRNA synthase: SecS (108372754).
* Linoleate <=> Phosphatidylcholine. Phosphatidylcholine + H2O <=> 1-Acyl-sn-glycero-3-phosphocholine + Linoleate (R07064, EC 3.1.1.4). Catalysed by secretory phospholipase A2: LOC108359928, LOC108361052, LOC108361053, LOC108378186; calcium-independent phospholipase A2: iPLA2-VIA.
* Glutaminyl-tRNA <=> L-Glutamine. ATP + L-Glutamine + tRNA(Gln) <=> AMP + Diphosphate + Glutaminyl-tRNA (R03652, EC 6.1.1.18). Catalysed by glutaminyl-tRNA synthetase: GlnRS (108379204), 108380697.
* L-Dopachrome <=> 5,6-Dihydroxyindole-2-carboxylate (R03673, EC 5.3.3.12). Catalysed by dopachrome tautomerase: 108363995.
* 5,6-Dihydroxyindole <=> Indole-5,6-quinone. 2 5,6-Dihydroxyindole + Oxygen <=> 2 Indole-5,6-quinone + 2 H2O (R04884, EC 1.14.18.1). Catalysed by tyrosinase: 108366181.
* Aminoacetone <=> Methylglyoxal. Aminoacetone + H2O + Oxygen <=> Methylglyoxal + Ammonia + Hydrogen peroxide (R02529, EC 1.4.3.4). Catalysed by monoamine oxidase: 108366013, 108371695.
* Tryparedoxin <=> Tryparedoxin disulfide. 2'-Deoxyribonucleoside diphosphate + Tryparedoxin disulfide + H2O <=> Ribonucleoside diphosphate + Tryparedoxin (R08363, EC 1.17.4.1). Catalysed by ribonucleoside-diphosphate reductase subunit M1: RnrL; ribonucleoside-diphosphate reductase subunit M2: RnrS.
* Protein lysine <=> Protein N6-methyl-L-lysine. Protein lysine + S-Adenosyl-L-methionine <=> Protein N6-methyl-L-lysine + S-Adenosyl-L-homocysteine (R03875, EC 2.1.1.354, 2.1.1.355, 2.1.1.356, 2.1.1.357, 2.1.1.360, 2.1.1.361, 2.1.1.367, 2.1.1.60). Catalysed by [histone H3]-lysine9 N-methyltransferase (ecotropic virus integration site 1 protein): ham (108371300); [histone H3]-lysine9 N-trimethyltransferase EHMT: G9a (108375795); [histone H3]-lysine4 N-trimethyltransferase SETD1: Set1 (108370584); [histone H3]-lysine36 N-dimethyltransferase NSD2: NSD (108370799); [histone H3]-lysine4/36 N-trimethyltransferase SMYD: Smyd3 (108362255); [histone H3]-lysine79 N-trimethyltransferase: 108354426, 108361828; [histone H4]-lysine20 N-methyltransferase SETD8: 108367961; [histone H3]-lysine27 N-trimethyltransferase EZH2: E(z) (108370183); [histone H3]-lysine36 N-dimethyltransferase SETMAR: 108373991, 108374757, 108375023; calmodulin-lysine N-methyltransferase: 108365064.
* Protein N6-methyl-L-lysine <=> Protein N6,N6-dimethyl-L-lysine. S-Adenosyl-L-methionine + Protein N6-methyl-L-lysine <=> S-Adenosyl-L-homocysteine + Protein N6,N6-dimethyl-L-lysine (R04866, EC 2.1.1.354, 2.1.1.355, 2.1.1.356, 2.1.1.357, 2.1.1.360, 2.1.1.60). Catalysed by [histone H3]-lysine9 N-trimethyltransferase EHMT: G9a; [histone H3]-lysine4 N-trimethyltransferase SETD1: Set1; [histone H3]-lysine36 N-dimethyltransferase NSD2: NSD; [histone H3]-lysine4/36 N-trimethyltransferase SMYD: Smyd3; [histone H3]-lysine79 N-trimethyltransferase: 108354426, 108361828; [histone H3]-lysine27 N-trimethyltransferase EZH2: E(z); [histone H3]-lysine36 N-dimethyltransferase SETMAR: 108373991, 108374757, 108375023; calmodulin-lysine N-methyltransferase: 108365064.
* Protein N6,N6-dimethyl-L-lysine <=> Protein N6,N6,N6-trimethyl-L-lysine. S-Adenosyl-L-methionine + Protein N6,N6-dimethyl-L-lysine <=> S-Adenosyl-L-homocysteine + Protein N6,N6,N6-trimethyl-L-lysine (R04867, EC 2.1.1.354, 2.1.1.355, 2.1.1.356, 2.1.1.360, 2.1.1.366, 2.1.1.60). Catalysed by [histone H3]-lysine9 N-trimethyltransferase EHMT: G9a; [histone H3]-N6,N6-dimethyl-lysine9 N-methyltransferase: egg (108370615); [histone H3]-lysine4 N-trimethyltransferase SETD1: Set1; [histone H3]-lysine36 N-dimethyltransferase NSD2: NSD; [histone H3]-lysine4/36 N-trimethyltransferase SMYD: Smyd3; [histone H3]-lysine79 N-trimethyltransferase: 108354426, 108361828; [histone H3]-lysine27 N-trimethyltransferase EZH2: E(z); calmodulin-lysine N-methyltransferase: 108365064.
* Glutaminyl-tRNA <=> L-Glutamyl-tRNA(Gln). Glutaminyl-tRNA + L-Glutamate + Orthophosphate + ADP <=> L-Glutamyl-tRNA(Gln) + L-Glutamine + ATP + H2O (R03905, EC 6.3.5.7). Catalysed by aspartyl-tRNA(Asn)/glutamyl-tRNA(Gln) amidotransferase subunit A: GatA (108363392); aspartyl-tRNA(Asn)/glutamyl-tRNA(Gln) amidotransferase subunit B: GatB (108358698), 108380276; aspartyl-tRNA(Asn)/glutamyl-tRNA(Gln) amidotransferase subunit C: GatC (108371980).
* 3-Hydroxyisovaleryl-CoA <=> 3-Methylcrotonyl-CoA. 3-Hydroxyisovaleryl-CoA <=> 3-Methylcrotonyl-CoA + H2O (R04137, EC 4.2.1.17). Catalysed by enoyl-CoA hydratase: Echs1, 108373217, 108383004; enoyl-CoA hydratase / long-chain 3-hydroxyacyl-CoA dehydrogenase: 108354841, 108375603.
* 2-Acyl-1-alkyl-sn-glycero-3-phosphate <=> 1-Alkyl-2-acylglycerol. 2-Acyl-1-alkyl-sn-glycero-3-phosphate + H2O <=> 1-Alkyl-2-acylglycerol + Orthophosphate (R04162, EC 3.1.3.4). Catalysed by phospholipid phosphatase: 108355410, wun, laza, LOC108368773, LOC108368779, LOC108368802, LOC108368816, LOC108381579.
* Globoside <=> alpha-D-Galactosyl-(1->4)-beta-D-galactosyl-(1->4)-beta-D-glucosyl-(1<->1)-ceramide. alpha-D-Galactosyl-(1->4)-beta-D-galactosyl-(1->4)-beta-D-glucosyl-(1<->1)-ceramide + N-Acetyl-D-galactosamine <=> Globoside + H2O (R04184, EC 3.2.1.52). Catalysed by hexosaminidase: 108359981, 108360838, Hexo1, 108376476, 108376709, 108377266, 108383136.
* (2S,3S)-3-Hydroxy-2-methylbutanoyl-CoA <=> 2-Methylacetoacetyl-CoA. (2S,3S)-3-Hydroxy-2-methylbutanoyl-CoA + NAD+ <=> 2-Methylacetoacetyl-CoA + NADH + H+ (R04203, EC 1.1.1.178, 1.1.1.35). Catalysed by 3-hydroxyacyl-CoA dehydrogenase: 108378561; 3-hydroxyacyl-CoA dehydrogenase / 3-hydroxy-2-methylbutyryl-CoA dehydrogenase: scu (108371357), 108376016.
* (2S,3S)-3-Hydroxy-2-methylbutanoyl-CoA <=> 2-Methylbut-2-enoyl-CoA. (2S,3S)-3-Hydroxy-2-methylbutanoyl-CoA <=> 2-Methylbut-2-enoyl-CoA + H2O (R04204, EC 4.2.1.17). Catalysed by enoyl-CoA hydratase: Echs1, 108373217, 108383004; enoyl-CoA hydratase / long-chain 3-hydroxyacyl-CoA dehydrogenase: 108354841, 108375603.
* 2-Methylbut-2-enoyl-CoA <=> (S)-2-Methylbutanoyl-CoA. (S)-2-Methylbutanoyl-CoA + Acceptor <=> 2-Methylbut-2-enoyl-CoA + Reduced acceptor (R03172, EC 1.3.8.1, 1.3.8.5, 1.3.8.7). Catalysed by butyryl-CoA dehydrogenase: Arc42; acyl-CoA dehydrogenase: Mcad, 108366883, 108382421; short-chain 2-methylacyl-CoA dehydrogenase: 108375241, 108376214.
* 2-Aminoethylphosphonate <=> CMP-2-aminoethylphosphonate. CTP + 2-Aminoethylphosphonate <=> Diphosphate + CMP-2-aminoethylphosphonate (R04247, EC 2.7.7.14). Catalysed by ethanolamine-phosphate cytidylyltransferase: 108354581, Pect.
* CMP-2-aminoethylphosphonate <=> Diacylglyceryl-2-aminoethylphosphonate. CMP-2-aminoethylphosphonate + 1,2-Diacyl-sn-glycerol <=> CMP + Diacylglyceryl-2-aminoethylphosphonate (R04920, EC 2.7.8.1). Catalysed by ethanolaminephosphotransferase: 108358103, bbc, 108371537, 108377463.
* O-1-Alk-1-enyl-2-acyl-sn-glycero-3-phosphoethanolamine <=> 1-Alkyl-2-acylglycerophosphoethanolamine. 1-Alkyl-2-acylglycerophosphoethanolamine + 2 Ferrocytochrome b5 + Oxygen + 2 H+ <=> O-1-Alk-1-enyl-2-acyl-sn-glycero-3-phosphoethanolamine + 2 Ferricytochrome b5 + 2 H2O (R04571, EC 1.14.19.77). Catalysed by plasmanylethanolamine desaturase: Kua (108361242).
